Reactions with no subsystem in Escherichia coli (genome 562.58367) (part 4 of 5)
Subsystem of BiGGr 562_58367, a genome-scale metabolic model of Escherichia coli (genome 562.58367). It holds 580 reactions and 266 genes.

350. Hydrogen peroxide reductase (thioredoxin) (__Ecoli_panGEMs__THIORDXi)
   hydrogen peroxide + Reduced thioredoxin → 2 H2O + Oxidized thioredoxin  (cytosol)
   Genes: (LNFEKHMA_02891 and LNFEKHMA_01393) or LNFEKHMA_00611 or (LNFEKHMA_01497 and LNFEKHMA_01393)

351. DsbD reductase (__Ecoli_panGEMs__DSBDR)
   Fused thiol:disulfide interchange protein (oxidized) + Reduced thioredoxin → Fused thiol:disulfide interchange protein (reduced) + Oxidized thioredoxin  (cytosol)
   Genes: (LNFEKHMA_01497 and LNFEKHMA_02524) or (LNFEKHMA_02891 and LNFEKHMA_02524)

352. Heme O synthase (__Ecoli_panGEMs__HEMEOS)
   2-trans,6-trans-farnesyl diphosphate(3-) + H2O + ferroheme b(2-) → ferroheme o(2-) + diphosphate(3-)  (cytosol)
   Genes: LNFEKHMA_03738

353. isochorismate synthase (ICHORS:2)
   chorismate(2-) → isochorismate(2-)  (cytosol)
   Genes: LNFEKHMA_03907

354. Dihydroneopterin monophosphate dephosphorylase (__Ecoli_panGEMs__DNMPPA)
   7,8-dihydroneopterin 3'-phosphate(2-) + H2O → Dihydroneopterin + phosphate  (cytosol)

355. Dihydroneopterin epimerase (__Ecoli_panGEMs__DHNPTE)
   Dihydroneopterin ⇌ 7,8-dihydromonapterin  (cytosol)
   Genes: LNFEKHMA_01965

356. Cyanide sulfurtransferase (__Ecoli_panGEMs__CYANST)
   hydrogen cyanide + Thiosulfate → hydron + sulfite + thiocyanate  (cytosol)
   Genes: LNFEKHMA_02327 or LNFEKHMA_01576 or LNFEKHMA_01436

357. GDP-D-mannose dehydratase (__Ecoli_panGEMs__GMAND)
   GDP-alpha-D-mannose(2-) → Ecoli_panGEMs__gdpofuc_DUP1 + H2O  (cytosol)
   Genes: LNFEKHMA_00953

358. GDP-4-dehydro-6-deoxy-D-mannose epimerase (__Ecoli_panGEMs__GDMANE)
   Ecoli_panGEMs__gdpofuc_DUP1 → GDP-4-dehydro-6-deoxy-alpha-D-mannose(2-)  (cytosol)
   Genes: LNFEKHMA_00952

359. glutaminase (GLUN_1)
   L-glutamine + H2O → L-glutamate(1-) + ammonium  (cytosol)
   Genes: LNFEKHMA_03794 or LNFEKHMA_00419

360. DTDP-4-amino-4,6-dideoxy-D-glucose transaminase (__Ecoli_panGEMs__TDPAGTA)
   dTDP-4-dehydro-6-deoxy-alpha-D-glucose(2-) + L-glutamate(1-) → 2-oxoglutarate(2-) + DTDP-4-amino-4,6-dideoxy-D-galactose  (cytosol)
   Genes: LNFEKHMA_02881

361. L-ascorbate 6-phosphate lactonase (__Ecoli_panGEMs__ASCBPL)
   L-ascorbate-6-phosphate + H2O → 3-dehydro-L-gulonate 6-phosphate + hydron  (cytosol)
   Genes: LNFEKHMA_02466

362. Phosphonate hydrogenase (periplasm) (PPTHpp)
   H2O + hydrogenphosphite → dihydrogen + phosphate  (periplasm)
   Genes: LNFEKHMA_03694

363. Cyanide sulfurtransferase (periplasmic) (__Ecoli_panGEMs__CYANSTpp)
   hydrogen cyanide + Thiosulfate → hydron + sulfite + thiocyanate  (periplasm)
   Genes: LNFEKHMA_00201

364. superoxide dismutase (SPODMpp), EC 1.15.1.1
   2 hydron + 2 superoxide → hydrogen peroxide + dioxygen  (periplasm)
   Genes: LNFEKHMA_00546

365. Core oligosaccharide lipid A:hexadecanoate transferase (n-C16:0) (extracellular membrane) (__Ecoli_panGEMs__LIPAHT2ex)
   Core oligosaccharide lipid A + hydron + hexadecanoate → H2O + Hepta-acylated core oligosaccharide lipid A (E. coli)  (extracellular space)
   Genes: LNFEKHMA_03937

366. Lipid A:hexadecanoate transferase (n-C16:0) (extracellular membrane) (__Ecoli_panGEMs__LIPAHTex)
   hydron + hexadecanoate + (Kdo)2-lipid A(6-) (E. coli) → H2O + Hepta-acylated KDO(2)-lipid (A)  (extracellular space)
   Genes: LNFEKHMA_03937

367. Enterobacterial common antigen polymerase (periplasm) (__Ecoli_panGEMs__ECAP1pp)
   2 alpha-D-FucNAc4-(1->4)-beta-D-ManNAcA-(1->4)-D-GlcNAc-undecaprenyl diphosphate(3-) → (enterobacterial common antigen)x2 undecaprenyl-diphosphate + hydron + ditrans,polycis-undecaprenyl diphosphate(3-)  (periplasm)
   Genes: LNFEKHMA_02887 and LNFEKHMA_02878

368. Enterobacterial common antigen polymerase (periplasm) (__Ecoli_panGEMs__ECAP2pp)
   (enterobacterial common antigen)x2 undecaprenyl-diphosphate + alpha-D-FucNAc4-(1->4)-beta-D-ManNAcA-(1->4)-D-GlcNAc-undecaprenyl diphosphate(3-) → (enterobacterial common antigen)x3 undecaprenyl-diphosphate + hydron + ditrans,polycis-undecaprenyl diphosphate(3-)  (periplasm)
   Genes: LNFEKHMA_02887 and LNFEKHMA_02878

369. Enterobacterial common antigen polymerase (periplasm) (__Ecoli_panGEMs__ECAP3pp)
   (enterobacterial common antigen)x3 undecaprenyl-diphosphate + alpha-D-FucNAc4-(1->4)-beta-D-ManNAcA-(1->4)-D-GlcNAc-undecaprenyl diphosphate(3-) → (enterobacterial common antigen)x4 undecaprenyl-diphosphate + hydron + ditrans,polycis-undecaprenyl diphosphate(3-)  (periplasm)
   Genes: LNFEKHMA_02887 and LNFEKHMA_02878

370. Enterobacterial common antigen (x4) O-antigen ligase (periplasm) (__Ecoli_panGEMs__ECA4OALpp)
   Core oligosaccharide lipid A + (enterobacterial common antigen)x4 undecaprenyl-diphosphate → (enterobacterial common antigen)x4 core oligosaccharide lipid A + hydron + ditrans,polycis-undecaprenyl diphosphate(3-)  (periplasm)
   Genes: LNFEKHMA_03049

371. Lipid A core kinase (periplasm) (__Ecoli_panGEMs__COLIPAKpp)
   Core oligosaccharide lipid A + ditrans,polycis-undecaprenyl diphosphate(3-) → Core oligosaccharide lipid A diphosphate + ditrans,polycis-undecaprenyl phosphate(2-)  (periplasm)
   Genes: LNFEKHMA_01079

372. Fe(III)hydroxamate reductase (__Ecoli_panGEMs__FE3HOXR3)
   2 Fe(III)hydroxamate + 1,5-dihydroriboflavin → 2 iron(2+) + 2 Fe(III)hydoxamate, unloaded + 2 hydron + riboflavin  (cytosol)

373. Fe-enterobactin reduction (Fe(III)-unloading) (__Ecoli_panGEMs__FEENTERR3)
   2 Fe-enterobactin + 1,5-dihydroriboflavin → 2 enterobactin + 2 iron(2+) + 2 hydron + riboflavin  (cytosol)

374. 4-amino-4-deoxy-L-arabinotransferase (LPS lipid A modification, periplasmic face of membrane)) (__Ecoli_panGEMs__LA4NTpp)
   Core oligosaccharide lipid A + Undecaprenyl phosphate-4-amino-4-deoxy-L-arabinose → 4-Amino-4-deoxy-L-arabinose modified core oligosaccharide lipid A + ditrans,polycis-undecaprenyl phosphate(2-)  (periplasm)
   Genes: LNFEKHMA_01165

375. N-Acetyl-D-glucosamine(anhydrous)N-Acetylmuramyl-tetrapeptide amidase (__Ecoli_panGEMs__AGM4PA)
   N-Acetyl-D-glucosamine(anhydrous)N-Acetylmuramyl-tetrapeptide + H2O → L-alanine-D-glutamate-meso-2,6-diaminoheptanedioate-D-alanine + N-Acetyl-D-glucosamine(anhydrous)N-Acetylmuramic acid  (cytosol)
   Genes: LNFEKHMA_03436

376. Tetrapeptide L,D-carboxypeptidase (__Ecoli_panGEMs__4PCP)
   L-alanine-D-glutamate-meso-2,6-diaminoheptanedioate-D-alanine + H2O → L-alanine-D-glutamate-meso-2,6-diaminoheptanedioate + D-alanine  (cytosol)
   Genes: LNFEKHMA_00075

377. L-alanyl-gamma-D-glutamyl-meso-diaminopimelate hydrolase (__Ecoli_panGEMs__LADGMDH)
   L-alanine-D-glutamate-meso-2,6-diaminoheptanedioate + H2O → meso-2,6-diaminopimelic acid dizwitterion + L-alanyl-D-glutamate(1-)  (cytosol)
   Genes: LNFEKHMA_00219

378. UDP-N-acetylmuramate:L-alanyl-gamma-D-glutamyl-meso-diaminopimelate ligase (__Ecoli_panGEMs__UM3PL)
   L-alanine-D-glutamate-meso-2,6-diaminoheptanedioate + ATP(4-) + UDP-N-acetyl-alpha-D-muramate(3-) → ADP(3-) + hydron + phosphate + UDP-N-acetyl-alpha-D-muramoyl-L-alanyl-D-gamma-glutamyl-meso-2,6-diaminoheptanedioate(4-)  (cytosol)
   Genes: LNFEKHMA_02427

379. D-Amino acid dehydrogenase (__Ecoli_panGEMs__DAAD)
   D-alanine + FAD + H2O → FADH2(2-) + ammonium + pyruvate  (cytosol)
   Genes: LNFEKHMA_00071

380. UDP-N-acetylmuramate:L-alanyl-gamma-D-glutamyl-meso-diaminopimelate-D-alanine ligase (__Ecoli_panGEMs__UM4PL)
   L-alanine-D-glutamate-meso-2,6-diaminoheptanedioate-D-alanine + ATP(4-) + UDP-N-acetyl-alpha-D-muramate(3-) → ADP(3-) + hydron + phosphate + UDP-N-acetylmuramoyl-L-alanyl-D-gamma-glutamyl-meso-2,6-diaminopimelate-D-alanine  (cytosol)
   Genes: LNFEKHMA_02427

381. UDP-N-acetylmuramoyl-L-alanyl-D-gamma-glutamyl-meso-2,6-diaminopimelate-D-alanine L,D-carboxypeptidase (__Ecoli_panGEMs__UM4PCP)
   H2O + UDP-N-acetylmuramoyl-L-alanyl-D-gamma-glutamyl-meso-2,6-diaminopimelate-D-alanine → D-alanine + UDP-N-acetyl-alpha-D-muramoyl-L-alanyl-D-gamma-glutamyl-meso-2,6-diaminoheptanedioate(4-)  (cytosol)
   Genes: LNFEKHMA_00075

382. N-Acetyl-D-glucosamine(anhydrous)N-Acetylmuramyl beta -1,4-N-acetylglucosaminidase (__Ecoli_panGEMs__AGMH)
   N-Acetyl-D-glucosamine(anhydrous)N-Acetylmuramic acid + H2O → N-acetyl-D-glucosamine + 1,6-anhydro-N-acetyl-beta-muramate  (cytosol)
   Genes: LNFEKHMA_04484

383. 2,3-diaminopropionate amonnia lyase (__Ecoli_panGEMs__DAPAL)
   2,3-diaminopropionate + H2O → 2 ammonium + pyruvate  (cytosol)
   Genes: LNFEKHMA_01784

384. Aerobactin reductase (__Ecoli_panGEMs__ARBTNR3)
   2 Aerobactin + 1,5-dihydroriboflavin → 2 aerobactinate(3-) + 2 iron(2+) + 2 hydron + riboflavin  (cytosol)

385. Ferroxamine reductase (__Ecoli_panGEMs__FEOXAMR3)
   2 Generic ferrioxamine-Fe-III + 1,5-dihydroriboflavin → 2 iron(2+) + 2 Ferroxamine minus Fe(3) + 2 hydron + riboflavin  (cytosol)
   Genes: LNFEKHMA_03295

386. Ferrichrome reductase (__Ecoli_panGEMs__FECRMR3)
   2 Ferrichrome + 1,5-dihydroriboflavin → 2 iron(2+) + 2 Ferrichrome minus Fe(III) + 2 hydron + riboflavin  (cytosol)

387. Coprogen(Fe(III)) reductase (__Ecoli_panGEMs__CPGNR3)
   2 Coprogen + 1,5-dihydroriboflavin → 2 Coprogen unloaded (no Fe(III)) + 2 iron(2+) + 2 hydron + riboflavin  (cytosol)

388. Alpha-amylase (__Ecoli_panGEMs__AAMYL)
   1,4-alpha-D-glucan → Maltohexaose  (cytosol)
   Genes: LNFEKHMA_00827

389. Alpha-amylase (periplasm) (__Ecoli_panGEMs__AAMYLpp)
   1,4-alpha-D-glucan → Maltohexaose  (periplasm)
   Genes: LNFEKHMA_03103

390. O16 antigen polymerase (periplasm) (__Ecoli_panGEMs__O16AP1pp)
   2 O16 antigen undecaprenyl diphosphate → hydron + (O16 antigen)x2 undecaprenyl diphosphate + ditrans,polycis-undecaprenyl diphosphate(3-)  (periplasm)
   Genes: LNFEKHMA_00925 and LNFEKHMA_00934

391. O16 antigen polymerase (periplasm) (__Ecoli_panGEMs__O16AP2pp)
   (O16 antigen)x2 undecaprenyl diphosphate + O16 antigen undecaprenyl diphosphate → hydron + (O16 antigen)x3 undecaprenyl diphosphate + ditrans,polycis-undecaprenyl diphosphate(3-)  (periplasm)
   Genes: LNFEKHMA_00925 and LNFEKHMA_00934

392. O16 antigen polymerase (periplasm) (__Ecoli_panGEMs__O16AP3pp)
   (O16 antigen)x3 undecaprenyl diphosphate + O16 antigen undecaprenyl diphosphate → hydron + (O16 antigen)x4 undecaprenyl diphosphate + ditrans,polycis-undecaprenyl diphosphate(3-)  (periplasm)
   Genes: LNFEKHMA_00925 and LNFEKHMA_00934

393. O16 anitgen (x4) ligase (periplasm) (__Ecoli_panGEMs__O16A4Lpp)
   Core oligosaccharide lipid A + (O16 antigen)x4 undecaprenyl diphosphate → hydron + (O16 antigen)x4 core oligosaccharide lipid A + ditrans,polycis-undecaprenyl diphosphate(3-)  (periplasm)
   Genes: LNFEKHMA_03049

394. N-Acetyl-D-glucosamine(anhydrous)N-Acetylmuramyl-tetrapeptide L,D-carboxypeptidase (__Ecoli_panGEMs__AGM4PCP)
   N-Acetyl-D-glucosamine(anhydrous)N-Acetylmuramyl-tetrapeptide + H2O → D-alanine + N-Acetyl-D-glucosamine(anhydrous)N-Acetylmuramyl-tripeptide  (cytosol)
   Genes: LNFEKHMA_00075

395. N-Acetyl-D-glucosamine(anhydrous)N-Acetylmuramyl-tripeptide amidase (__Ecoli_panGEMs__AGM3PA)
   N-Acetyl-D-glucosamine(anhydrous)N-Acetylmuramyl-tripeptide + H2O → L-alanine-D-glutamate-meso-2,6-diaminoheptanedioate + N-Acetyl-D-glucosamine(anhydrous)N-Acetylmuramic acid  (cytosol)
   Genes: LNFEKHMA_03436

396. N-Acetyl-D-glucosamine(anhydrous)N-Acetylmuramyl-tripeptide beta -1,4-N-acetylglucosaminidase (__Ecoli_panGEMs__AGM3PH)
   N-Acetyl-D-glucosamine(anhydrous)N-Acetylmuramyl-tripeptide + H2O → N-acetyl-D-glucosamine + 1,6-anhydrous-N-Acetylmuramyl-tripeptide  (cytosol)
   Genes: LNFEKHMA_04484

397. Anhydrous-N-Acetylmuramyl-tripeptide amidase (__Ecoli_panGEMs__AM3PA)
   1,6-anhydrous-N-Acetylmuramyl-tripeptide + H2O → L-alanine-D-glutamate-meso-2,6-diaminoheptanedioate + 1,6-anhydro-N-acetyl-beta-muramate  (cytosol)
   Genes: LNFEKHMA_03436

398. Selenophosphate synthase (__Ecoli_panGEMs__SELNPS)
   ATP(4-) + H2O + selanide → adenosine 5'-monophosphate(2-) + phosphate + Selenophosphate  (cytosol)
   Genes: LNFEKHMA_00665

399. selenophosphate:O-phospho-L-seryl-tRNASec selenium transferase (__Ecoli_panGEMs__R08224)
   Ecoli_panGEMs__C16638 + H2O + Selenophosphate → 2 phosphate + Ecoli_panGEMs__sectrna  (cytosol)
   Genes: LNFEKHMA_03081

400. Undecaprenyl phosphate-L-Ara4FN transferase (__Ecoli_panGEMs__UPLA4FNT)
   ditrans,polycis-undecaprenyl phosphate(2-) + UDP-4-deoxy-4-formamido-beta-L-arabinopyranose(2-) → Undecaprenyl phosphate-4-amino-4-formyl-L-arabinose + UDP(3-)  (cytosol)
   Genes: LNFEKHMA_01162

401. Undecaprenyl phosphate-L-Ara4FN formylase (__Ecoli_panGEMs__UPLA4FNF)
   H2O + Undecaprenyl phosphate-4-amino-4-formyl-L-arabinose → formate + Undecaprenyl phosphate-4-amino-4-deoxy-L-arabinose  (cytosol)
   Genes: LNFEKHMA_01164

402. Heptosyltransferase II (LPS core synthesis) (__Ecoli_panGEMs__HEPT2)
   ADP-L-glycero-beta-D-manno-heptose(2-) + heptosyl-(KDO)2-lipid A(6-) → ADP(3-) + hydron + Heptosyl-heptosyl-kdo2-lipidA  (cytosol)
   Genes: LNFEKHMA_03051

403. LPS heptose kinase I (LPS core synthesis) (__Ecoli_panGEMs__HEPK1)
   ATP(4-) + Heptosyl-heptosyl-kdo2-lipidA → ADP(3-) + hydron + Phospho-heptosyl-heptosyl-kdo2-lipidA  (cytosol)
   Genes: LNFEKHMA_03041

404. Heptosyltransferase III (LPS core synthesis) (__Ecoli_panGEMs__HEPT3)
   ADP-L-glycero-beta-D-manno-heptose(2-) + Phospho-heptosyl-heptosyl-kdo2-lipidA → ADP(3-) + hydron + Heptosyl-phospho-heptosyl-heptosyl-kdo2-lipidA  (cytosol)
   Genes: LNFEKHMA_03039

405. LPS heptose kinase II (LPS core synthesis) (__Ecoli_panGEMs__HEPK2)
   ATP(4-) + Heptosyl-phospho-heptosyl-heptosyl-kdo2-lipidA → ADP(3-) + hydron + Phospho-heptosyl-phospho-heptosyl-heptosyl-kdo2-lipidA  (cytosol)
   Genes: LNFEKHMA_03046

406. 3-deoxy-D-manno-octulosonic acid transferase III (LPS core biosynthesis) (__Ecoli_panGEMs__MOAT3C)
   CMP-3-deoxy-beta-D-manno-octulosonate(2-) + Phospho-heptosyl-phospho-heptosyl-heptosyl-kdo2-lipidA → cytidine 5'-monophosphate(2-) + hydron + Kdo-phospho-heptosyl-phospho-heptosyl-heptosyl-kdo2-lipidA  (cytosol)
   Genes: LNFEKHMA_03047

407. Rhamnosyltransferase I (LPS core biosynthesis) (__Ecoli_panGEMs__RHAT1)
   dTDP-6-deoxy-beta-L-mannose(2-) + Kdo-phospho-heptosyl-phospho-heptosyl-heptosyl-kdo2-lipidA → dTDP(3-) + hydron + Inner core oligosaccharide lipid A (E coli)  (cytosol)
   Genes: LNFEKHMA_03042

408. Glucosyltransferase I (LPS core synthesis) (__Ecoli_panGEMs__GLCTR1)
   Inner core oligosaccharide lipid A (E coli) + UDP-alpha-D-glucose(2-) → Glucosyl-inner core oligosaccharide lipid A + hydron + UDP(3-)  (cytosol)
   Genes: LNFEKHMA_03040

409. Galactosyltransferase I (LPS core synthesis) (__Ecoli_panGEMs__GALT1)
   Glucosyl-inner core oligosaccharide lipid A + UDP-alpha-D-glucose(2-) → Galactosyl-glucosyl-inner core oligosaccharide lipid A + hydron + UDP(3-)  (cytosol)
   Genes: LNFEKHMA_03043

410. Glucosyltransferase II (LPS core synthesis) (__Ecoli_panGEMs__GLCTR2)
   Galactosyl-glucosyl-inner core oligosaccharide lipid A + UDP-alpha-D-glucose(2-) → Glucosyl-galactosyl-glucosyl-inner core oligosaccharide lipid A + hydron + UDP(3-)  (cytosol)
   Genes: LNFEKHMA_03044

411. Glucosyltransferase III (LPS core synthesis) (__Ecoli_panGEMs__GLCTR3)
   Glucosyl-galactosyl-glucosyl-inner core oligosaccharide lipid A + UDP-alpha-D-glucose(2-) → Glucosyl-glucosyl-galactosyl-glucosyl-inner core oligosaccharide lipid A + hydron + UDP(3-)  (cytosol)
   Genes: LNFEKHMA_03045

412. Heptosyltransferase IV (LPS core synthesis) (__Ecoli_panGEMs__HEPT4)
   ADP-L-glycero-beta-D-manno-heptose(2-) + Glucosyl-glucosyl-galactosyl-glucosyl-inner core oligosaccharide lipid A → ADP(3-) + Core oligosaccharide lipid A + hydron  (cytosol)
   Genes: LNFEKHMA_03048

413. ATP maintenance requirement (ATPM:2)
   ATP(4-) + H2O → ADP(3-) + hydron + phosphate  (cytosol)
   Genes: LNFEKHMA_03965 or LNFEKHMA_02497

414. Phosphoribosylaminoimidazole synthase (__Ecoli_panGEMs__PRAIS)
   ATP(4-) + 2-formamido-N(1)-(5-O-phosphonato-beta-D-ribosyl)acetamidine → ADP(3-) + 5-amino-1-(5-phospho-D-ribosyl)imidazole + 2 hydron + phosphate  (cytosol)
   Genes: LNFEKHMA_01412

415. Phosphoribosylaminoimidazole carboxylase (__Ecoli_panGEMs__AIRC2)
   5-amino-1-(5-phospho-D-ribosyl)imidazole + ATP(4-) + hydrogencarbonate → 5-carboxylatoamino-1-(5-O-phosphonato-D-ribosyl)imidazole(3-) + ADP(3-) + hydron + phosphate  (cytosol)
   Genes: LNFEKHMA_03832

416. Phospholipase A1 (phosphatidylethanolamine, n-C14:0) (periplasm) (__Ecoli_panGEMs__PLIPA1E140pp)
   H2O + Phosphatidylethanolamine (ditetradecanoyl, n-C14:0) → PE(0:0/14:0) + hydron + tetradecanoate  (periplasm)
   Genes: LNFEKHMA_02851

417. Phospholipase A1 (phosphatidylethanolamine, n-C16:1) (periplasm) (__Ecoli_panGEMs__PLIPA1E161pp)
   H2O + Phosphatidylethanolamine (dihexadec-9enoyl, n-C16:1) → 2-Acyl-sn-glycero-3-phosphoethanolamine (n-C16:1) + hydron + palmitoleate  (periplasm)
   Genes: LNFEKHMA_02851

418. Lysophospholipase L2 (2-acylglycerophosphoglycerol, n-C16:1) (__Ecoli_panGEMs__LPLIPAL2G161)
   2-Acyl-sn-glycero-3-phosphoglycerol (n-C16:1) + H2O → sn-glycero-3-phosphoglycerol(1-) + hydron + palmitoleate  (cytosol)
   Genes: LNFEKHMA_02847

419. Lysophospholipase L2 (2-acylglycerophosphoglycerol, n-C18:1) (__Ecoli_panGEMs__LPLIPAL2G181)
   2-Acyl-sn-glycero-3-phosphoglycerol (n-C18:1) + H2O → sn-glycero-3-phosphoglycerol(1-) + hydron + oleate  (cytosol)
   Genes: LNFEKHMA_02847

420. Lysophospholipase L2 (2-acylglycerophosphoethanolamine, n-C14:1) (__Ecoli_panGEMs__LPLIPAL2E141)
   2-Acyl-sn-glycero-3-phosphoethanolamine (n-C14:1) + H2O → glycerophosphatidylethanolamine + hydron + myristoleate  (cytosol)
   Genes: LNFEKHMA_02847

421. Lysophospholipase L2 (2-acylglycerophosphoethanolamine, n-C16:1) (__Ecoli_panGEMs__LPLIPAL2E161)
   2-Acyl-sn-glycero-3-phosphoethanolamine (n-C16:1) + H2O → glycerophosphatidylethanolamine + hydron + palmitoleate  (cytosol)
   Genes: LNFEKHMA_02847

422. Lysophospholipase L2 (2-acylglycerophosphoethanolamine, n-C18:1) (__Ecoli_panGEMs__LPLIPAL2E181)
   2-Acyl-sn-glycero-3-phosphoethanolamine (n-C18:1) + H2O → glycerophosphatidylethanolamine + hydron + oleate  (cytosol)
   Genes: LNFEKHMA_02847

423. Lysophospholipase L2 (2-acylglycerophosphoglycerol, n-C18:0) (__Ecoli_panGEMs__LPLIPAL2G180)
   2-Acyl-sn-glycero-3-phosphoglycerol (n-C18:0) + H2O → sn-glycero-3-phosphoglycerol(1-) + hydron + octadecanoate  (cytosol)
   Genes: LNFEKHMA_02847

424. Lysophospholipase L2 (2-acylglycerophosphoglycerol, n-C14:1) (__Ecoli_panGEMs__LPLIPAL2G141)
   2-Acyl-sn-glycero-3-phosphoglycerol (n-C14:1) + H2O → sn-glycero-3-phosphoglycerol(1-) + hydron + myristoleate  (cytosol)
   Genes: LNFEKHMA_02847

425. Phospholipase A1 (phosphatidylethanolamine, n-C12:0) (periplasm) (__Ecoli_panGEMs__PLIPA1E120pp)
   H2O + Phosphatidylethanolamine (didodecanoyl, n-C12:0) → 2-Acyl-sn-glycero-3-phosphoethanolamine (n-C12:0) + dodecanoate + hydron  (periplasm)
   Genes: LNFEKHMA_02851

426. Apolipoprotein N-acyltransferase (phosphatidylethanolamine, periplasm) (__Ecoli_panGEMs__ALPATE160pp)
   Applipoprotein + 1,2-dihexadecanoyl-sn-glycero-3-phosphoethanolamine zwitterion → 2-hexadecanoyl-sn-glycero-3-phosphoethanolamine zwitterion + Lipoprotein  (periplasm)
   Genes: LNFEKHMA_00578 and LNFEKHMA_03972

427. Phospholipase A1 (phosphatidylethanolamine, n-C18:1) (periplasm) (__Ecoli_panGEMs__PLIPA1E181pp)
   H2O + Phosphatidylethanolamine (dioctadec-11-enoyl, n-C18:1) → 2-Acyl-sn-glycero-3-phosphoethanolamine (n-C18:1) + hydron + oleate  (periplasm)
   Genes: LNFEKHMA_02851

428. Phosphatidylglycerol phosphate phosphatase (periplasm, n-C14:0) (__Ecoli_panGEMs__PGPP140pp)
   H2O + Phosphatidylglycerophosphate (ditetradecanoyl, n-C14:0) → Phosphatidylglycerol (ditetradecanoyl, n-C14:0) + phosphate  (periplasm)
   Genes: LNFEKHMA_03728 or LNFEKHMA_00171

429. Phospholipase A1 (phosphatidylglycerol, n-C14:0) (periplasm) (__Ecoli_panGEMs__PLIPA1G140pp)
   H2O + Phosphatidylglycerol (ditetradecanoyl, n-C14:0) → 2-Acyl-sn-glycero-3-phosphoglycerol (n-C14:0) + hydron + tetradecanoate  (periplasm)
   Genes: LNFEKHMA_02851

430. Phospholipase A2 (phosphatidylglycerol, n-C14:0) (periplasm) (__Ecoli_panGEMs__PLIPA2G140pp)
   H2O + Phosphatidylglycerol (ditetradecanoyl, n-C14:0) → 1-tetradecanoyl-sn-glycero-3-phospho-(1'-sn-glycerol)(1-) + hydron + tetradecanoate  (periplasm)
   Genes: LNFEKHMA_02851

431. Cardiolipin synthase (periplasmic, n-C14:0) (__Ecoli_panGEMs__CLPNS140pp)
   2 Phosphatidylglycerol (ditetradecanoyl, n-C14:0) ⇌ Cardiolipin (tetratetradecanoyl, n-C14:0) + glycerol  (periplasm)
   Genes: LNFEKHMA_00140 or LNFEKHMA_04164

432. Cardiolipin hydrolase (periplasm, n-C14:0) (__Ecoli_panGEMs__CLPNH140pp)
   Cardiolipin (tetratetradecanoyl, n-C14:0) + H2O → hydron + 1,2-dimyrsitoylphosphatidate(2-) + Phosphatidylglycerol (ditetradecanoyl, n-C14:0)  (periplasm)

433. Phospholipase A2 (phosphatidate, n-C14:0) (periplasm) (__Ecoli_panGEMs__PLIPA2A140pp)
   H2O + 1,2-dimyrsitoylphosphatidate(2-) → 1-tetradecanoyl-sn-glycerol 3-phosphate + hydron + tetradecanoate  (periplasm)
   Genes: LNFEKHMA_02851

434. Lysophospholipase L1 (2-acylglycerophosphotidate, n-C14:0) (periplasm) (__Ecoli_panGEMs__LPLIPAL1A140pp)
   1-tetradecanoyl-sn-glycerol 3-phosphate + H2O → sn-glycerol 3-phosphate(2-) + hydron + tetradecanoate  (periplasm)
   Genes: LNFEKHMA_03804

435. Phospholipase A1 (phosphatidate, n-C14:0) (periplasm) (__Ecoli_panGEMs__PLIPA1A140pp)
   H2O + 1,2-dimyrsitoylphosphatidate(2-) → 2-tetradecanoyl-sn-glycerol 3-phosphate + tetradecanoate  (periplasm)
   Genes: LNFEKHMA_02851

436. Cardiolipin synthase (periplasmic, n-C18:0) (__Ecoli_panGEMs__CLPNS180pp)
   2 Phosphatidylglycerol (dioctadecanoyl, n-C18:0) ⇌ Cardiolipin (tetraoctadecanoyl, n-C18:0) + glycerol  (periplasm)
   Genes: LNFEKHMA_00140 or LNFEKHMA_04164

437. Cardiolipin hydrolase (periplasm, n-C18:0) (__Ecoli_panGEMs__CLPNH180pp)
   Cardiolipin (tetraoctadecanoyl, n-C18:0) + H2O → hydron + 1,2-dioctadecanoyl-sn-glycerol 3-phosphate + Phosphatidylglycerol (dioctadecanoyl, n-C18:0)  (periplasm)

438. Phosphatidate phosphatase (periplasmic, n-C18:0) (__Ecoli_panGEMs__PAPA180pp)
   H2O + 1,2-dioctadecanoyl-sn-glycerol 3-phosphate → 1,2-dioctadecanoyl-sn-glycerol + phosphate  (periplasm)
   Genes: LNFEKHMA_00171

439. Phospholipase A2 (phosphatidate, n-C18:0) (periplasm) (__Ecoli_panGEMs__PLIPA2A180pp)
   H2O + 1,2-dioctadecanoyl-sn-glycerol 3-phosphate → 1-stearoyl-sn-glycero-3-phosphate(2-) + hydron + octadecanoate  (periplasm)
   Genes: LNFEKHMA_02851

440. Phospholipase A1 (phosphatidate, n-C18:0) (periplasm) (__Ecoli_panGEMs__PLIPA1A180pp)
   H2O + 1,2-dioctadecanoyl-sn-glycerol 3-phosphate → 2-octadecanoyl-sn-glycerol 3-phosphate + octadecanoate  (periplasm)
   Genes: LNFEKHMA_02851

441. Phospholipase A1 (phosphatidylglycerol, n-C18:0) (periplasm) (__Ecoli_panGEMs__PLIPA1G180pp)
   H2O + Phosphatidylglycerol (dioctadecanoyl, n-C18:0) → 2-Acyl-sn-glycero-3-phosphoglycerol (n-C18:0) + hydron + octadecanoate  (periplasm)
   Genes: LNFEKHMA_02851

442. Phospholipase A2 (phosphatidylglycerol, n-C18:0) (periplasm) (__Ecoli_panGEMs__PLIPA2G180pp)
   H2O + Phosphatidylglycerol (dioctadecanoyl, n-C18:0) → 1-octadecanoyl-sn-glycero-3-phospho-(1'-sn-glycerol)(1-) + hydron + octadecanoate  (periplasm)
   Genes: LNFEKHMA_02851

443. Cardiolipin synthase (periplasmic, n-C18:1) (__Ecoli_panGEMs__CLPNS181pp)
   2 Phosphatidylglycerol (dioctadec-11-enoyl, n-C18:1) ⇌ Cardiolipin (tetraoctadec-11-enoyl, n-C18:1) + glycerol  (periplasm)
   Genes: LNFEKHMA_00140 or LNFEKHMA_04164

444. Cardiolipin hydrolase (periplasm, n-C18:1) (__Ecoli_panGEMs__CLPNH181pp)
   Cardiolipin (tetraoctadec-11-enoyl, n-C18:1) + H2O → hydron + 1,2-dioctadec-11-enoyl-sn-glycerol 3-phosphate + Phosphatidylglycerol (dioctadec-11-enoyl, n-C18:1)  (periplasm)

445. Phospholipase A1 (phosphatidate, n-C18:1) (periplasm) (__Ecoli_panGEMs__PLIPA1A181pp)
   H2O + 1,2-dioctadec-11-enoyl-sn-glycerol 3-phosphate → 2-octadec-11-enoyl-sn-glycerol 3-phosphate + oleate  (periplasm)
   Genes: LNFEKHMA_02851

446. Phospholipase A2 (phosphatidate, n-C18:1) (periplasm) (__Ecoli_panGEMs__PLIPA2A181pp)
   H2O + 1,2-dioctadec-11-enoyl-sn-glycerol 3-phosphate → 1-octadec-11-enoyl-sn-glycerol 3-phosphate + hydron + oleate  (periplasm)
   Genes: LNFEKHMA_02851

447. Lysophospholipase L1 (2-acylglycerophosphotidate, n-C18:1) (periplasm) (__Ecoli_panGEMs__LPLIPAL1A181pp)
   1-octadec-11-enoyl-sn-glycerol 3-phosphate + H2O → sn-glycerol 3-phosphate(2-) + hydron + oleate  (periplasm)
   Genes: LNFEKHMA_03804

448. Phosphatidate phosphatase (periplasmic, n-C18:1) (__Ecoli_panGEMs__PAPA181pp)
   H2O + 1,2-dioctadec-11-enoyl-sn-glycerol 3-phosphate → 1,2-di-[(11Z)-octadecenoyl]glycerol + phosphate  (periplasm)
   Genes: LNFEKHMA_00171

449. Phospholipase A1 (phosphatidylglycerol, n-C18:1) (periplasm) (__Ecoli_panGEMs__PLIPA1G181pp)
   H2O + Phosphatidylglycerol (dioctadec-11-enoyl, n-C18:1) → 2-Acyl-sn-glycero-3-phosphoglycerol (n-C18:1) + hydron + oleate  (periplasm)
   Genes: LNFEKHMA_02851

450. Phospholipase A2 (phosphatidylglycerol, n-C18:1) (periplasm) (__Ecoli_panGEMs__PLIPA2G181pp)
   H2O + Phosphatidylglycerol (dioctadec-11-enoyl, n-C18:1) → 1-Acyl-sn-glycero-3-phosphoglycerol (n-C18:1) + hydron + oleate  (periplasm)
   Genes: LNFEKHMA_02851

451. Lysophospholipase L1 (2-acylglycerophosphoglycerol, n-C18:1) (periplasm) (__Ecoli_panGEMs__LPLIPAL1G181pp)
   1-Acyl-sn-glycero-3-phosphoglycerol (n-C18:1) + H2O → sn-glycero-3-phosphoglycerol(1-) + hydron + oleate  (periplasm)
   Genes: LNFEKHMA_03804

452. Cardiolipin synthase (periplasmic, n-C12:0) (__Ecoli_panGEMs__CLPNS120pp)
   2 Phosphatidylglycerol (didodecanoyl, n-C12:0) ⇌ Cardiolipin (tetradodecanoyl, n-C12:0) + glycerol  (periplasm)
   Genes: LNFEKHMA_04164 or LNFEKHMA_00140

453. Cardiolipin hydrolase (periplasm, n-C12:0) (__Ecoli_panGEMs__CLPNH120pp)
   Cardiolipin (tetradodecanoyl, n-C12:0) + H2O → hydron + 1,2-didodecanoyl-sn-glycerol 3-phosphate + Phosphatidylglycerol (didodecanoyl, n-C12:0)  (periplasm)

454. Phosphatidate phosphatase (periplasmic, n-C12:0) (__Ecoli_panGEMs__PAPA120pp)
   H2O + 1,2-didodecanoyl-sn-glycerol 3-phosphate → 1,2-dilauroyl-sn-glycerol + phosphate  (periplasm)
   Genes: LNFEKHMA_00171

455. Phospholipase A2 (phosphatidate, n-C12:0) (periplasm) (__Ecoli_panGEMs__PLIPA2A120pp)
   H2O + 1,2-didodecanoyl-sn-glycerol 3-phosphate → 1-lauroyl-sn-glycerol 3-phosphate(2-) + dodecanoate + hydron  (periplasm)
   Genes: LNFEKHMA_02851

456. Phospholipase A1 (phosphatidate, n-C12:0) (periplasm) (__Ecoli_panGEMs__PLIPA1A120pp)
   H2O + 1,2-didodecanoyl-sn-glycerol 3-phosphate → 2-dodecanoyl-sn-glycerol 3-phosphate + dodecanoate  (periplasm)
   Genes: LNFEKHMA_02851

457. Phospholipase A1 (phosphatidylglycerol, n-C12:0) (periplasm) (__Ecoli_panGEMs__PLIPA1G120pp)
   H2O + Phosphatidylglycerol (didodecanoyl, n-C12:0) → 2-Acyl-sn-glycero-3-phosphoglycerol (n-C12:0) + dodecanoate + hydron  (periplasm)
   Genes: LNFEKHMA_02851

458. Phospholipase A2 (phosphatidylglycerol, n-C12:0) (periplasm) (__Ecoli_panGEMs__PLIPA2G120pp)
   H2O + Phosphatidylglycerol (didodecanoyl, n-C12:0) → 1-Acyl-sn-glycero-3-phosphoglycerol (n-C12:0) + dodecanoate + hydron  (periplasm)
   Genes: LNFEKHMA_02851

459. Lysophospholipase L1 (2-acylglycerophosphoglycerol, n-C12:0) (periplasm) (__Ecoli_panGEMs__LPLIPAL1G120pp)
   1-Acyl-sn-glycero-3-phosphoglycerol (n-C12:0) + H2O → dodecanoate + sn-glycero-3-phosphoglycerol(1-) + hydron  (periplasm)
   Genes: LNFEKHMA_03804

460. Cardiolipin synthase (periplasmic, n-C16:0) (__Ecoli_panGEMs__CLPNS160pp)
   2 Phosphatidylglycerol (dihexadecanoyl, n-C16:0) ⇌ Cardiolipin (tetrahexadecanoyl, n-C16:0) + glycerol  (periplasm)
   Genes: LNFEKHMA_04164 or LNFEKHMA_00140

461. Cardiolipin hydrolase (periplasm, n-C16:0) (__Ecoli_panGEMs__CLPNH160pp)
   Cardiolipin (tetrahexadecanoyl, n-C16:0) + H2O → hydron + 1,2-dihexadecanoyl-sn-glycerol-3-phosphate(2-) + Phosphatidylglycerol (dihexadecanoyl, n-C16:0)  (periplasm)

462. Apolipoprotein N-acyltransferase (phosphatidylglycerol, periplasm) (__Ecoli_panGEMs__ALPATG160pp)
   Applipoprotein + Phosphatidylglycerol (dihexadecanoyl, n-C16:0) → 2-Acyl-sn-glycero-3-phosphoglycerol (n-C16:0) + Lipoprotein  (periplasm)
   Genes: LNFEKHMA_00578 and LNFEKHMA_03972

463. Phospholipase A2 (phosphatidylglycerol, n-C16:0) (periplasm) (__Ecoli_panGEMs__PLIPA2G160pp)
   H2O + Phosphatidylglycerol (dihexadecanoyl, n-C16:0) → 1-hexadecanoyl-sn-glycero-3-phospho-(1'-sn-glycerol)(1-) + hydron + hexadecanoate  (periplasm)
   Genes: LNFEKHMA_02851

464. Phospholipase A1 (phosphatidylglycerol, n-C16:0) (periplasm) (__Ecoli_panGEMs__PLIPA1G160pp)
   H2O + Phosphatidylglycerol (dihexadecanoyl, n-C16:0) → 2-Acyl-sn-glycero-3-phosphoglycerol (n-C16:0) + hydron + hexadecanoate  (periplasm)
   Genes: LNFEKHMA_02851

465. Phospholipase A1 (phosphatidate, n-C16:0) (periplasm) (__Ecoli_panGEMs__PLIPA1A160pp)
   H2O + 1,2-dihexadecanoyl-sn-glycerol-3-phosphate(2-) → 2-hexadecanoyl-sn-glycerol 3-phosphate + hexadecanoate  (periplasm)
   Genes: LNFEKHMA_02851

466. Cardiolipin synthase (periplasmic, n-C16:1) (__Ecoli_panGEMs__CLPNS161pp)
   2 Phosphatidylglycerol (dihexadec-9-enoyl, n-C16:1) ⇌ Cardiolipin (tetrahexadec-9-enoyl, n-C16:1) + glycerol  (periplasm)
   Genes: LNFEKHMA_00140 or LNFEKHMA_04164

467. Cardiolipin hydrolase (periplasm, n-C16:1) (__Ecoli_panGEMs__CLPNH161pp)
   Cardiolipin (tetrahexadec-9-enoyl, n-C16:1) + H2O → hydron + 1,2-dihexadec-9-enoyl-sn-glycerol 3-phosphate + Phosphatidylglycerol (dihexadec-9-enoyl, n-C16:1)  (periplasm)

468. Phosphatidate phosphatase (periplasmic, n-C16:1) (__Ecoli_panGEMs__PAPA161pp)
   H2O + 1,2-dihexadec-9-enoyl-sn-glycerol 3-phosphate → 1,2-di-palmitoleoyl-2-sn-glycerol + phosphate  (periplasm)
   Genes: LNFEKHMA_00171

469. Phospholipase A2 (phosphatidate, n-C16:1) (periplasm) (__Ecoli_panGEMs__PLIPA2A161pp)
   H2O + 1,2-dihexadec-9-enoyl-sn-glycerol 3-phosphate → 1-hexadec-9-enoyl-sn-glycerol 3-phosphate + hydron + palmitoleate  (periplasm)
   Genes: LNFEKHMA_02851

470. Lysophospholipase L1 (2-acylglycerophosphotidate, n-C16:1) (periplasm) (__Ecoli_panGEMs__LPLIPAL1A161pp)
   1-hexadec-9-enoyl-sn-glycerol 3-phosphate + H2O → sn-glycerol 3-phosphate(2-) + hydron + palmitoleate  (periplasm)
   Genes: LNFEKHMA_03804

471. Phospholipase A1 (phosphatidate, n-C16:1) (periplasm) (__Ecoli_panGEMs__PLIPA1A161pp)
   H2O + 1,2-dihexadec-9-enoyl-sn-glycerol 3-phosphate → 2-hexadec-9-enoyl-sn-glycerol 3-phosphate + palmitoleate  (periplasm)
   Genes: LNFEKHMA_02851

472. Phospholipase A1 (phosphatidylglycerol, n-C16:1) (periplasm) (__Ecoli_panGEMs__PLIPA1G161pp)
   H2O + Phosphatidylglycerol (dihexadec-9-enoyl, n-C16:1) → 2-Acyl-sn-glycero-3-phosphoglycerol (n-C16:1) + hydron + palmitoleate  (periplasm)
   Genes: LNFEKHMA_02851

473. Phospholipase A2 (phosphatidylglycerol, n-C16:1) (periplasm) (__Ecoli_panGEMs__PLIPA2G161pp)
   H2O + Phosphatidylglycerol (dihexadec-9-enoyl, n-C16:1) → 1-Acyl-sn-glycero-3-phosphoglycerol (n-C16:1) + hydron + palmitoleate  (periplasm)
   Genes: LNFEKHMA_02851